# Cardiolipin Biosynthesis CL(18:4(6Z,9Z,12Z,15Z)/20:5(5Z,8Z,11Z,14Z,17Z)/22:5(4Z,7Z,10Z,13Z,16Z)/18:4(6Z,9Z,12Z,15Z)) (SMP0660977)

Organism: Rattus norvegicus
Category: Metabolite Pathway / Metabolic

## Summary
Cardiolipin (CL) is an important component of the inner mitochondrial membrane where it constitutes about 20% of the total lipid composition. It is essential for the optimal function of numerous enzymes that are involved in mitochondrial energy metabolism (Wikipedia). Cardiolipin biosynthesis occurs mainly in the mitochondria, but there also exists an alternative synthesis route for CDP-diacylglycerol that takes place in the endoplasmic reticulum. This second route may supplement this pathway. All membrane-localized enzymes are coloured dark green in the image. First, dihydroxyacetone phosphate (or glycerone phosphate) from glycolysis is used by the cytosolic enzyme glycerol-3-phosphate dehydrogenase [NAD(+)] to synthesize sn-glycerol 3-phosphate. Second, the mitochondrial outer membrane enzyme glycerol-3-phosphate acyltransferase esterifies an acyl-group to the sn-1 position of sn-glycerol 3-phosphate to form 1-acyl-sn-glycerol 3-phosphate (lysophosphatidic acid or LPA). Third, the enzyme 1-acyl-sn-glycerol-3-phosphate acyltransferase converts LPA into phosphatidic acid (PA or 1,2-diacyl-sn-glycerol 3-phosphate) by esterifying an acyl-group to the sn-2 position of the glycerol backbone. PA is then transferred to the inner mitochondrial membrane to continue cardiolipin synthesis. Fourth, magnesium-dependent phosphatidate cytidylyltransferase catalyzes the conversion of PA into CDP-diacylglycerol. Fifth, CDP-diacylglycerol--glycerol-3-phosphate 3-phosphatidyltransferase synthesizes phosphatidylglycerophosphate (PGP). Sixth, phosphatidylglycerophosphatase and protein-tyrosine phosphatase dephosphorylates PGP to form phosphatidylglycerol (PG). Last, cardiolipin synthase catalyzes the synthesis of cardiolipin by transferring a phosphatidyl group from a second CDP-diacylglycerol to PG. It requires a divalent metal cation cofactor.

## References
PMID 15057822, PMID 22673903, PMID 15489334, PMID 15632090